A KEGG organism pathway
Organism: Aquaspirillum sp. LM1 (Prokaryotes > Bacteria > Betaproteobacteria > Aquaspirillum)
The steps and any description are KEGG's general ones. This genome's genes are matched to them by orthology.
Only part of this genome's gene assignments is listed here. (part 2 of 2)

## Further reactions
- Nitrate <=> Nitrite. Nitrate + Hydroquinone <=> Nitrite + Quinone + H2O (R09497, EC 1.7.5.1). Catalysed by nitrate reductase / nitrite oxidoreductase, alpha subunit: BXU06_02425; nitrate reductase / nitrite oxidoreductase, beta subunit: BXU06_02430; nitrate reductase gamma subunit: BXU06_02440.
- Acetaldehyde <=> Acetate. Acetaldehyde + NADP+ + H2O <=> Acetate + NADPH + H+ (R00711, EC 1.2.1.-). Catalysed by aldehyde dehydrogenase: BXU06_01210.
- Acetylene <=> Ethylene. Acetylene + Reduced ferredoxin + 2 H+ + ATP + H2O <=> Ethylene + Oxidized ferredoxin + ADP + Orthophosphate (R05496, EC 1.18.6.1). Catalysed by nitrogenase molybdenum-iron protein alpha chain: BXU06_13145; nitrogenase iron protein NifH: BXU06_13140; nitrogenase molybdenum-iron protein beta chain: BXU06_13150.
- Glycolate <=> Glyoxylate. Glycolate + NAD+ <=> Glyoxylate + NADH + H+ (R00717, EC 1.1.1.29). Catalysed by glycerate dehydrogenase: BXU06_12715.
- Succinate + 2-Hydroxy-2,4-pentadienoate <=> 2-Hydroxy-6-oxonona-2,4-diene-1,9-dioate. 2-Hydroxy-2,4-pentadienoate + Succinate <=> 2-Hydroxy-6-oxonona-2,4-diene-1,9-dioate + H2O (R02603, EC 3.7.1.14). Catalysed by 2-hydroxy-6-oxonona-2,4-dienedioate hydrolase: BXU06_16245, BXU06_17085.
- (S)-Malate <=> Glyoxylate. (S)-Malate + CoA <=> Acetyl-CoA + H2O + Glyoxylate (R00472, EC 2.3.3.9). Catalysed by malate synthase: BXU06_09095.
- Phosphonoacetaldehyde <=> Acetaldehyde. Phosphonoacetaldehyde + H2O <=> Acetaldehyde + Orthophosphate (R00747, EC 3.11.1.1). Catalysed by phosphonoacetaldehyde hydrolase: BXU06_09385.
- Pyruvate <=> Acetyl-CoA. Pyruvate + CoA + NAD+ <=> Acetyl-CoA + CO2 + NADH + H+ (R00209, EC 1.2.1.104). Catalysed by pyruvate dehydrogenase E1 component: BXU06_00225; dihydrolipoyl dehydrogenase: BXU06_00235, BXU06_03505; pyruvate dehydrogenase E2 component (dihydrolipoyllysine-residue acetyltransferase): BXU06_00230.
- Pyruvate + Succinate semialdehyde <=> 2,4-Dihydroxyhept-2-enedioate. Succinate semialdehyde + Pyruvate <=> 2,4-Dihydroxyhept-2-enedioate (R01647, EC 4.1.2.52). Catalysed by 4-hydroxy-2-oxoheptanedioate aldolase: BXU06_01565.
- Succinate semialdehyde <=> Succinate. Succinate semialdehyde + NAD+ + H2O <=> Succinate + NADH + H+ (R00713, EC 1.2.1.16, 1.2.1.24). Catalysed by succinate-semialdehyde dehydrogenase / glutarate-semialdehyde dehydrogenase: gabD, BXU06_13560; succinate-semialdehyde dehydrogenase: BXU06_11665.
- Succinate semialdehyde <=> Succinate. Succinate semialdehyde + NADP+ + H2O <=> Succinate + NADPH + H+ (R00714, EC 1.2.1.16, 1.2.1.79). Catalysed by succinate-semialdehyde dehydrogenase / glutarate-semialdehyde dehydrogenase: gabD, BXU06_13560; succinate-semialdehyde dehydrogenase: BXU06_11665.
- (S)-3-Hydroxybutanoyl-CoA <=> Acetoacetyl-CoA. (S)-3-Hydroxybutanoyl-CoA + NADP+ <=> Acetoacetyl-CoA + NADPH + H+ (R01976, EC 1.1.1.157). Catalysed by 3-hydroxybutyryl-CoA dehydrogenase: BXU06_01485, BXU06_03095.
- L-Glutamate <=> L-Glutamine. 2 L-Glutamate + NADP+ <=> L-Glutamine + 2-Oxoglutarate + NADPH + H+ (R00114, EC 1.4.1.13). Catalysed by glutamate synthase (NADPH) large chain: BXU06_14190; glutamate synthase (NADPH) small chain: BXU06_14195.
- L-Glutamate <=> 2-Oxoglutarate. L-Glutamate + NAD+ + H2O <=> 2-Oxoglutarate + Ammonia + NADH + H+ (R00243, EC 1.4.1.2). Catalysed by glutamate dehydrogenase: BXU06_05990.
- 2-Oxoglutarate <=> Succinyl-CoA. 2-Oxoglutarate + CoA + NAD+ <=> Succinyl-CoA + CO2 + NADH + H+ (R08549, EC 1.2.1.105). Catalysed by 2-oxoglutarate dehydrogenase E1 component: BXU06_03495; dihydrolipoyl dehydrogenase: BXU06_00235, BXU06_03505; 2-oxoglutarate dehydrogenase E2 component (dihydrolipoamide succinyltransferase): BXU06_03500.
- 4-Aminobutanoate <=> Succinate semialdehyde. 4-Aminobutanoate + 2-Oxoglutarate <=> Succinate semialdehyde + L-Glutamate (R01648, EC 2.6.1.19). Catalysed by 4-aminobutyrate aminotransferase: BXU06_13565.
- L-Glutamate <=> L-Glutamyl-tRNA(Glu). tRNA(Glu) + L-Glutamate + ATP <=> L-Glutamyl-tRNA(Glu) + Diphosphate + AMP (R05578, EC 6.1.1.17). Catalysed by glutamyl-tRNA synthetase: BXU06_07130.
- L-Glutamyl-tRNA(Glu) <=> (S)-4-Amino-5-oxopentanoate. L-Glutamyl-tRNA(Glu) + NADPH + H+ <=> (S)-4-Amino-5-oxopentanoate + tRNA(Glu) + NADP+ (R04109, EC 1.2.1.70). Catalysed by glutamyl-tRNA reductase: BXU06_16475.
- (S)-4-Amino-5-oxopentanoate <=> 5-Aminolevulinate. 5-Aminolevulinate <=> (S)-4-Amino-5-oxopentanoate (R02272, EC 5.4.3.8). Catalysed by glutamate-1-semialdehyde 2,1-aminomutase: BXU06_15550.
- 5-Aminolevulinate <=> Porphobilinogen. 2 5-Aminolevulinate <=> Porphobilinogen + 2 H2O (R00036, EC 4.2.1.24). Catalysed by porphobilinogen synthase: BXU06_11235.
- Porphobilinogen <=> Hydroxymethylbilane. 4 Porphobilinogen + H2O <=> Hydroxymethylbilane + 4 Ammonia (R00084, EC 2.5.1.61). Catalysed by hydroxymethylbilane synthase: BXU06_00060.
- Hydroxymethylbilane <=> Uroporphyrinogen III. Hydroxymethylbilane <=> Uroporphyrinogen III + H2O (R03165, EC 4.2.1.75). Catalysed by uroporphyrinogen-III synthase: BXU06_00055.
- Uroporphyrinogen III <=> Precorrin 2. 2 S-Adenosyl-L-methionine + Uroporphyrinogen III <=> 2 S-Adenosyl-L-homocysteine + Precorrin 2 (R03194, EC 2.1.1.107). Catalysed by uroporphyrin-III C-methyltransferase / precorrin-2 dehydrogenase / sirohydrochlorin ferrochelatase: BXU06_15360; uroporphyrin-III C-methyltransferase: BXU06_05665, BXU06_11095; uroporphyrin-III C-methyltransferase: BXU06_00050.
- Precorrin 2 <=> Sirohydrochlorin. Precorrin 2 + NAD+ <=> Sirohydrochlorin + NADH + H+ (R03947, EC 1.3.1.76). Catalysed by uroporphyrin-III C-methyltransferase / precorrin-2 dehydrogenase / sirohydrochlorin ferrochelatase: BXU06_15360.
- Isocitrate <=> Glyoxylate. Isocitrate <=> Succinate + Glyoxylate (R00479, EC 4.1.3.1). Catalysed by isocitrate/methylisocitrate lyase: BXU06_10255.
- 3-Phospho-D-glycerate <=> 3-Phosphonooxypyruvate. 3-Phospho-D-glycerate + NAD+ <=> 3-Phosphonooxypyruvate + NADH + H+ (R01513, EC 1.1.1.95). Catalysed by D-3-phosphoglycerate dehydrogenase / 2-oxoglutarate reductase: BXU06_03315.
- D-Fructose 6-phosphate <=> D-Erythrose 4-phosphate. D-Fructose 6-phosphate + Orthophosphate <=> Acetyl phosphate + D-Erythrose 4-phosphate + H2O (R00761, EC 4.1.2.22). Catalysed by xylulose-5-phosphate/fructose-6-phosphate phosphoketolase: BXU06_03685.
- D-Fructose 6-phosphate <=> D-Fructose 1,6-bisphosphate. Diphosphate + D-Fructose 6-phosphate <=> Orthophosphate + D-Fructose 1,6-bisphosphate (R00764, EC 2.7.1.90). Catalysed by ATP-dependent phosphofructokinase / diphosphate-dependent phosphofructokinase: BXU06_10030.
- D-Ribose 5-phosphate <=> 5-Phospho-alpha-D-ribose 1-diphosphate. ATP + D-Ribose 5-phosphate <=> AMP + 5-Phospho-alpha-D-ribose 1-diphosphate (R01049, EC 2.7.6.1). Catalysed by ribose-phosphate pyrophosphokinase: BXU06_12380.
- L-Serine <=> O-Acetyl-L-serine. L-Serine + Acetyl-CoA <=> O-Acetyl-L-serine + CoA (R00586, EC 2.3.1.30). Catalysed by serine O-acetyltransferase: BXU06_12015, BXU06_13860, BXU06_16165.
- Hydrogen sulfide + O-Acetyl-L-serine <=> Acetate + L-Cysteine. O-Acetyl-L-serine + Hydrogen sulfide <=> L-Cysteine + Acetate (R00897, EC 2.5.1.47). Catalysed by cysteine synthase: BXU06_07125.
- L-Serine <=> 5,10-Methylenetetrahydromethanopterin. L-Serine + 5,6,7,8-Tetrahydromethanopterin <=> 5,10-Methylenetetrahydromethanopterin + Glycine + H2O (R09099, EC 2.1.2.1). Catalysed by glycine hydroxymethyltransferase: glyA.
- 2-Phospho-D-glycerate <=> 3-Phospho-D-glycerate (R01518, EC 5.4.2.11, 5.4.2.12). Catalysed by 2,3-bisphosphoglycerate-independent phosphoglycerate mutase: BXU06_06810; 2,3-bisphosphoglycerate-dependent phosphoglycerate mutase: BXU06_06360.
- alpha-D-Glucose 6-phosphate <=> beta-D-Fructose 6-phosphate (R02740, EC 5.3.1.9). Catalysed by glucose-6-phosphate isomerase: BXU06_03680, BXU06_03995.
- 4-Hydroxybenzoate <=> Phenol. 4-Hydroxybenzoate <=> Phenol + CO2 (R01238, EC 4.1.1.61). Catalysed by flavin prenyltransferase: BXU06_01685.
- Formate <=> CO2. Formate + NAD+ <=> H+ + CO2 + NADH (R00519, EC 1.17.1.9). Catalysed by formate dehydrogenase iron-sulfur subunit: BXU06_10385.
- 2,3-Dihydroxytoluene <=> 2-Hydroxy-6-keto-2,4-heptadienoate. 2,3-Dihydroxytoluene + Oxygen <=> 2-Hydroxy-6-keto-2,4-heptadienoate (R04089, EC 1.13.11.2). Catalysed by catechol 2,3-dioxygenase: BXU06_16855.
- S-(Hydroxymethyl)glutathione <=> S-Formylglutathione. S-(Hydroxymethyl)glutathione + NAD+ <=> S-Formylglutathione + NADH + H+ (R06983, EC 1.1.1.284). Catalysed by S-(hydroxymethyl)glutathione dehydrogenase / alcohol dehydrogenase: BXU06_11450.
- S-Formylglutathione <=> Formate. S-Formylglutathione + H2O <=> Formate + Glutathione (R00527, EC 3.1.2.12). Catalysed by S-formylglutathione hydrolase: BXU06_11445.
- Methylamine <=> N-Methyl-L-glutamate. Methylamine + L-Glutamate <=> Ammonia + N-Methyl-L-glutamate (R01586, EC 2.1.1.21). Catalysed by methylamine---glutamate N-methyltransferase subunit A: BXU06_01870; methylamine---glutamate N-methyltransferase subunit B: BXU06_01875; methylamine---glutamate N-methyltransferase subunit C: BXU06_01880.
- Toluene <=> o-Cresol. Toluene + Oxygen + NADH + H+ <=> o-Cresol + NAD+ + H2O (R03560, EC 1.14.13.243). Catalysed by phenol/toluene 2-monooxygenase (NADH) P3/A3: BXU06_12765, BXU06_16830; phenol/toluene 2-monooxygenase (NADH) P1/A1: BXU06_12755, BXU06_16820; phenol/toluene 2-monooxygenase (NADH) P2/A2: BXU06_12760, BXU06_16825; phenol/toluene 2-monooxygenase (NADH) P4/A4: BXU06_12770, BXU06_16835; phenol/toluene 2-monooxygenase (NADH) P5/A5: BXU06_12775, BXU06_16840.
- o-Cresol <=> 2,3-Dihydroxytoluene. o-Cresol + Oxygen + NADH + H+ <=> 2,3-Dihydroxytoluene + NAD+ + H2O (R03608, EC 1.14.13.243). Catalysed by phenol/toluene 2-monooxygenase (NADH) P3/A3: BXU06_12765, BXU06_16830; phenol/toluene 2-monooxygenase (NADH) P1/A1: BXU06_12755, BXU06_16820; phenol/toluene 2-monooxygenase (NADH) P2/A2: BXU06_12760, BXU06_16825; phenol/toluene 2-monooxygenase (NADH) P4/A4: BXU06_12770, BXU06_16835; phenol/toluene 2-monooxygenase (NADH) P5/A5: BXU06_12775, BXU06_16840.
- L-Aspartate 4-semialdehyde <=> (2S,4S)-4-Hydroxy-2,3,4,5-tetrahydrodipicolinate. L-Aspartate 4-semialdehyde + Pyruvate <=> (2S,4S)-4-Hydroxy-2,3,4,5-tetrahydrodipicolinate + H2O (R10147, EC 4.3.3.7). Catalysed by 4-hydroxy-tetrahydrodipicolinate synthase: BXU06_10540, BXU06_14315.
- 3-Hydroxypimeloyl-CoA <=> 3-Oxopimeloyl-CoA. 3-Hydroxypimeloyl-CoA + NAD+ <=> 3-Oxopimeloyl-CoA + NADH + H+ (R05305, EC 1.1.1.35). Catalysed by 3-hydroxyacyl-CoA dehydrogenase: BXU06_07650.
- 3-Oxopimeloyl-CoA <=> Glutaryl-CoA. 3-Oxopimeloyl-CoA + CoA <=> Glutaryl-CoA + Acetyl-CoA (R05586, EC 2.3.1.16). Catalysed by acetyl-CoA acyltransferase: BXU06_07655.
- Xanthine <=> Urate. Xanthine + NAD+ + H2O <=> Urate + NADH + H+ (R02103, EC 1.17.1.4). Catalysed by xanthine dehydrogenase small subunit: BXU06_13575; xanthine dehydrogenase large subunit: BXU06_13580.
- 5-Hydroxyisourate <=> 5-Hydroxy-2-oxo-4-ureido-2,5-dihydro-1H-imidazole-5-carboxylate. 5-Hydroxyisourate + H2O <=> 5-Hydroxy-2-oxo-4-ureido-2,5-dihydro-1H-imidazole-5-carboxylate (R06601, EC 3.5.2.17). Catalysed by 5-hydroxyisourate hydrolase: BXU06_12825.
- (S)-Allantoin <=> Allantoate. (S)-Allantoin + H2O <=> Allantoate (R02425, EC 3.5.2.5). Catalysed by allantoinase: BXU06_12810.
- Allantoate <=> (S)-Ureidoglycolate + Urea. Allantoate + H2O <=> (S)-Ureidoglycolate + Urea (R02422, EC 3.5.3.4). Catalysed by allantoicase: BXU06_12805.
- Urea <=> HCO3- + Ammonia. Urea + 2 H2O <=> HCO3- + 2 Ammonia (R13420, EC 3.5.1.5). Catalysed by urease subunit alpha: BXU06_02705; urease subunit beta: BXU06_02700; urease subunit gamma: BXU06_02695.
- Ammonia <=> L-Glutamine. ATP + L-Glutamate + Ammonia <=> ADP + Orthophosphate + L-Glutamine (R00253, EC 6.3.1.2). Catalysed by glutamine synthetase: BXU06_01865, BXU06_02125, BXU06_02555, BXU06_05515, BXU06_15355.
- Acrylic acid <=> Acrylamide. Acrylic acid + Ammonia <=> Acrylamide + H2O (R05551, EC 3.5.1.4). Catalysed by amidase: BXU06_04675.
- O-Succinyl-L-homoserine + Hydrogen sulfide <=> L-Homocysteine + Succinate (R01288, EC 2.5.1.48). Catalysed by cystathionine gamma-synthase: BXU06_03645.
- Nitrogen <=> Ammonia. 16 ATP + Nitrogen + 8 Reduced ferredoxin + 8 H+ + 16 H2O <=> 16 Orthophosphate + 16 ADP + 8 Oxidized ferredoxin + 2 Ammonia + Hydrogen (R05185, EC 1.18.6.1). Catalysed by nitrogenase molybdenum-iron protein alpha chain: BXU06_13145; nitrogenase iron protein NifH: BXU06_13140; nitrogenase molybdenum-iron protein beta chain: BXU06_13150.
- Thiosulfate <=> Sulfite. Thiosulfate + Cyanide ion <=> Sulfite + Thiocyanate (R01931, EC 2.8.1.1). Catalysed by thiosulfate/3-mercaptopyruvate sulfurtransferase: BXU06_00660; thiosulfate sulfurtransferase: BXU06_05240.
- D-Glucose 1-phosphate <=> UDP-glucose. UTP + D-Glucose 1-phosphate <=> Diphosphate + UDP-glucose (R00289, EC 2.7.7.9). Catalysed by UTP--glucose-1-phosphate uridylyltransferase: BXU06_03340.
- UDP-glucose <=> UDP-glucuronate. UDP-glucose + H2O + 2 NAD+ <=> UDP-glucuronate + 2 NADH + 2 H+ (R00286, EC 1.1.1.22). Catalysed by UDPglucose 6-dehydrogenase: BXU06_10915.
- O-Phospho-L-serine <=> L-Serine. O-Phospho-L-serine + H2O <=> L-Serine + Orthophosphate (R00582, EC 3.1.3.3). Catalysed by phosphoserine phosphatase: BXU06_01970.
- Ethanol <=> Acetaldehyde. Ethanol + NAD+ <=> Acetaldehyde + NADH + H+ (R00754, EC 1.1.1.1). Catalysed by S-(hydroxymethyl)glutathione dehydrogenase / alcohol dehydrogenase: BXU06_11450.
- D-Fructose 1-phosphate <=> Glycerone phosphate. D-Fructose 1-phosphate <=> Glycerone phosphate + D-Glyceraldehyde (R02568, EC 4.1.2.13). Catalysed by fructose-bisphosphate aldolase, class II: BXU06_15960.
- D-Glucose 1-phosphate <=> alpha-D-Glucose 6-phosphate (R00959, EC 5.4.2.2). Catalysed by phosphomannomutase / phosphoglucomutase: BXU06_07990.
- Butanal <=> Butanoyl-CoA. Butanal + CoA + NAD+ <=> Butanoyl-CoA + NADH + H+ (R01172, EC 1.2.1.10, 1.2.1.87). Catalysed by acetaldehyde/propanal dehydrogenase: BXU06_16255, BXU06_16880, BXU06_17060.
- Butanoyl-CoA <=> Crotonoyl-CoA. Butanoyl-CoA + FAD <=> FADH2 + Crotonoyl-CoA (R01175, EC 1.3.8.1). Catalysed by butyryl-CoA dehydrogenase: BXU06_03080.
- Pyridoxamine <=> Pyridoxal. Pyridoxamine + H2O + Oxygen <=> Pyridoxal + Ammonia + Hydrogen peroxide (R01710, EC 1.4.3.5). Catalysed by pyridoxamine 5'-phosphate oxidase: BXU06_07420.
- Pyridoxine <=> Pyridoxal. Pyridoxine + Oxygen <=> Pyridoxal + Hydrogen peroxide (R01711, EC 1.4.3.5). Catalysed by pyridoxamine 5'-phosphate oxidase: BXU06_07420.
- L-Homoserine <=> O-Phospho-L-homoserine. ATP + L-Homoserine <=> ADP + O-Phospho-L-homoserine (R01771, EC 2.7.1.39). Catalysed by homoserine kinase type II: BXU06_01305.
- O-Phospho-L-homoserine <=> L-Threonine. O-Phospho-L-homoserine + H2O <=> L-Threonine + Orthophosphate (R01466, EC 4.2.3.1). Catalysed by threonine synthase: BXU06_08315.
- L-Threonine <=> Glycine. L-Threonine <=> Glycine + Acetaldehyde (R00751, EC 4.1.2.48). Catalysed by threonine aldolase: BXU06_02020.
- L-Homoserine <=> L-Aspartate 4-semialdehyde. L-Homoserine + NAD+ <=> L-Aspartate 4-semialdehyde + NADH + H+ (R01773, EC 1.1.1.3). Catalysed by homoserine dehydrogenase: BXU06_08310.
- L-Homoserine <=> L-Aspartate 4-semialdehyde. L-Homoserine + NADP+ <=> L-Aspartate 4-semialdehyde + NADPH + H+ (R01775, EC 1.1.1.3). Catalysed by homoserine dehydrogenase: BXU06_08310.
- L-Homoserine <=> O-Succinyl-L-homoserine. Succinyl-CoA + L-Homoserine <=> CoA + O-Succinyl-L-homoserine (R01777, EC 2.3.1.46). Catalysed by homoserine O-acetyltransferase/O-succinyltransferase: BXU06_01350.
- Androsta-1,4-diene-3,17-dione <=> 9alpha-Hydroxyandrosta-1,4-diene-3,17-dione. Androsta-1,4-diene-3,17-dione + 2 Reduced ferredoxin + 2 H+ + Oxygen <=> 9alpha-Hydroxyandrosta-1,4-diene-3,17-dione + 2 Oxidized ferredoxin + H2O (R09860, EC 1.14.15.30). Catalysed by 3-ketosteroid 9alpha-monooxygenase subunit B: BXU06_10045.
- 3-Hydroxy-9,10-secoandrosta-1,3,5(10)-triene-9,17-dione <=> 3,4-Dihydroxy-9,10-secoandrosta-1,3,5(10)-triene-9,17-dione. 3-Hydroxy-9,10-secoandrosta-1,3,5(10)-triene-9,17-dione + Reduced FMN + Oxygen <=> 3,4-Dihydroxy-9,10-secoandrosta-1,3,5(10)-triene-9,17-dione + FMN + H2O (R09819, EC 1.14.14.12). Catalysed by 3-hydroxy-9,10-secoandrosta-1,3,5(10)-triene-9,17-dione monooxygenase: BXU06_17040.
- LL-2,6-Diaminoheptanedioate <=> meso-2,6-Diaminoheptanedioate (R02735, EC 5.1.1.7). Catalysed by diaminopimelate epimerase: BXU06_08130.
- meso-2,6-Diaminoheptanedioate <=> L-Lysine. meso-2,6-Diaminoheptanedioate <=> L-Lysine + CO2 (R00451, EC 4.1.1.20). Catalysed by diaminopimelate decarboxylase: BXU06_15175.
- 2-Carboxy-2,5-dihydro-5-oxofuran-2-acetate <=> 2-Oxo-2,3-dihydrofuran-5-acetate. 2-Carboxy-2,5-dihydro-5-oxofuran-2-acetate <=> 2-Oxo-2,3-dihydrofuran-5-acetate + CO2 (R03470, EC 4.1.1.44). Catalysed by 4-carboxymuconolactone decarboxylase: BXU06_16365.
- 3-Hydroxy-3-(4-methylpent-3-en-1-yl)glutaryl-CoA <=> 7-Methyl-3-oxo-6-octenoyl-CoA. 3-Hydroxy-3-(4-methylpent-3-en-1-yl)glutaryl-CoA <=> 7-Methyl-3-oxo-6-octenoyl-CoA + Acetate (R08090, EC 4.1.3.4). Catalysed by hydroxymethylglutaryl-CoA lyase: BXU06_09300.
- 7-Methyl-3-oxo-6-octenoyl-CoA <=> 5-Methylhex-4-enoyl-CoA + Acetyl-CoA. 7-Methyl-3-oxo-6-octenoyl-CoA + CoA <=> 5-Methylhex-4-enoyl-CoA + Acetyl-CoA (R08091, EC 2.3.1.16). Catalysed by acetyl-CoA acyltransferase: BXU06_07655.
- (2E)-5-Methylhexa-2,4-dienoyl-CoA <=> 3-Hydroxy-5-methylhex-4-enoyl-CoA. (2E)-5-Methylhexa-2,4-dienoyl-CoA + H2O <=> 3-Hydroxy-5-methylhex-4-enoyl-CoA (R08093, EC 4.2.1.17). Catalysed by enoyl-CoA hydratase: BXU06_01510.
- 5-Methyl-3-oxo-4-hexenoyl-CoA <=> 3-Methylcrotonyl-CoA. 5-Methyl-3-oxo-4-hexenoyl-CoA + CoA <=> 3-Methylcrotonyl-CoA + Acetyl-CoA (R08095, EC 2.3.1.16). Catalysed by acetyl-CoA acyltransferase: BXU06_07655.
- 2-Aminoethylphosphonate <=> Phosphonoacetaldehyde. 2-Aminoethylphosphonate + Pyruvate <=> Phosphonoacetaldehyde + L-Alanine (R04152, EC 2.6.1.37). Catalysed by 2-aminoethylphosphonate-pyruvate transaminase: BXU06_09380.
- O-Phospho-L-serine <=> 3-Phosphonooxypyruvate. O-Phospho-L-serine + 2-Oxoglutarate <=> 3-Phosphonooxypyruvate + L-Glutamate (R04173, EC 2.6.1.52). Catalysed by phosphoserine aminotransferase: BXU06_06570.
- 2,3,4,5-Tetrahydrodipicolinate <=> (2S,4S)-4-Hydroxy-2,3,4,5-tetrahydrodipicolinate. 2,3,4,5-Tetrahydrodipicolinate + NAD+ + H2O <=> (2S,4S)-4-Hydroxy-2,3,4,5-tetrahydrodipicolinate + NADH + H+ (R04198, EC 1.17.1.8). Catalysed by 4-hydroxy-tetrahydrodipicolinate reductase: BXU06_10510.
- 2,3,4,5-Tetrahydrodipicolinate <=> (2S,4S)-4-Hydroxy-2,3,4,5-tetrahydrodipicolinate. 2,3,4,5-Tetrahydrodipicolinate + NADP+ + H2O <=> (2S,4S)-4-Hydroxy-2,3,4,5-tetrahydrodipicolinate + NADPH + H+ (R04199, EC 1.17.1.8). Catalysed by 4-hydroxy-tetrahydrodipicolinate reductase: BXU06_10510.
- Protoanemonin <=> cis-Acetylacrylate. Protoanemonin + H2O <=> cis-Acetylacrylate (R05510, EC 3.1.1.45). Catalysed by carboxymethylenebutenolidase: BXU06_04790.
- 2,3,4,5-Tetrahydrodipicolinate <=> N-Succinyl-2-L-amino-6-oxoheptanedioate. Succinyl-CoA + 2,3,4,5-Tetrahydrodipicolinate + H2O <=> CoA + N-Succinyl-2-L-amino-6-oxoheptanedioate (R04365, EC 2.3.1.117). Catalysed by 2,3,4,5-tetrahydropyridine-2,6-dicarboxylate N-succinyltransferase: BXU06_00820.
- N-Succinyl-LL-2,6-diaminoheptanedioate <=> N-Succinyl-2-L-amino-6-oxoheptanedioate. N-Succinyl-LL-2,6-diaminoheptanedioate + 2-Oxoglutarate <=> N-Succinyl-2-L-amino-6-oxoheptanedioate + L-Glutamate (R04475, EC 2.6.1.17). Catalysed by N-succinyldiaminopimelate aminotransferase: BXU06_00815.
- cis-4-Carboxymethylenebut-2-en-4-olide <=> 2-Maleylacetate. cis-4-Carboxymethylenebut-2-en-4-olide + H2O <=> 2-Maleylacetate (R03893, EC 3.1.1.45). Catalysed by carboxymethylenebutenolidase: BXU06_04790.
- 3-Sulfocatechol <=> 2-Hydroxymuconate. 3-Sulfocatechol + Oxygen + H2O <=> 2-Hydroxymuconate + Sulfite (R07795, EC 1.13.11.2). Catalysed by catechol 2,3-dioxygenase: BXU06_16855.
- Ethanol <=> Acetaldehyde. Ethanol + 2 Ferricytochrome c <=> 2 Ferrocytochrome c + Acetaldehyde + 2 H+ (R05198, EC 1.1.2.8). Catalysed by alcohol dehydrogenase (cytochrome c): BXU06_16785.
- 2-Chloroethanol <=> Chloroacetaldehyde. 2-Chloroethanol + 2 Ferricytochrome c <=> Chloroacetaldehyde + 2 Ferrocytochrome c + 2 H+ (R05285, EC 1.1.2.8). Catalysed by alcohol dehydrogenase (cytochrome c): BXU06_16785.
- trans-3-Chloro-2-propene-1-ol <=> trans-3-Chloroallyl aldehyde. trans-3-Chloro-2-propene-1-ol + NAD+ <=> trans-3-Chloroallyl aldehyde + NADH + H+ (R05233, EC 1.1.1.1). Catalysed by S-(hydroxymethyl)glutathione dehydrogenase / alcohol dehydrogenase: BXU06_11450.
- cis-3-Chloro-2-propene-1-ol <=> cis-3-Chloroallyl aldehyde. cis-3-Chloro-2-propene-1-ol + NAD+ <=> cis-3-Chloroallyl aldehyde + NADH + H+ (R05234, EC 1.1.1.1). Catalysed by S-(hydroxymethyl)glutathione dehydrogenase / alcohol dehydrogenase: BXU06_11450.
- 3-Vinylcatechol <=> 2-Hydroxy-6-oxoocta-2,4,7-trienoate. 3-Vinylcatechol + Oxygen <=> 2-Hydroxy-6-oxoocta-2,4,7-trienoate (R05404, EC 1.13.11.2). Catalysed by catechol 2,3-dioxygenase: BXU06_16855.
- 2-Hydroxy-6-oxoocta-2,4,7-trienoate <=> 2-Hydroxy-2,4-pentadienoate + Acrylic acid. 2-Hydroxy-6-oxoocta-2,4,7-trienoate + H2O <=> 2-Hydroxy-2,4-pentadienoate + Acrylic acid (R05362, EC 3.7.1.9). Catalysed by 2-hydroxymuconate-semialdehyde hydrolase: BXU06_16870.
- Phenylacetaldehyde <=> Phenylacetic acid. Phenylacetaldehyde + NAD+ + H2O <=> Phenylacetic acid + NADH + H+ (R02536, EC 1.2.1.39). Catalysed by phenylacetaldehyde dehydrogenase: BXU06_17120.
- Benzoylacetyl-CoA <=> Benzoyl-CoA. Benzoylacetyl-CoA + CoA <=> Benzoyl-CoA + Acetyl-CoA (R05506, EC 2.3.1.16). Catalysed by acetyl-CoA acyltransferase: BXU06_07655.
- 3-(2,3-Dihydroxyphenyl)propanoate <=> 2-Hydroxy-6-oxonona-2,4-diene-1,9-dioate. 3-(2,3-Dihydroxyphenyl)propanoate + Oxygen <=> 2-Hydroxy-6-oxonona-2,4-diene-1,9-dioate (R04376, EC 1.13.11.16). Catalysed by 2,3-dihydroxyphenylpropionate 1,2-dioxygenase: BXU06_16215, mhpB.
- Phenylpropanoate <=> cis-3-(Carboxy-ethyl)-3,5-cyclo-hexadiene-1,2-diol. Phenylpropanoate + Oxygen + NADH + H+ <=> cis-3-(Carboxy-ethyl)-3,5-cyclo-hexadiene-1,2-diol + NAD+ (R06782, EC 1.14.12.19). Catalysed by 3-phenylpropionate/trans-cinnamate dioxygenase ferredoxin reductase component: BXU06_16210; 3-phenylpropionate/trans-cinnamate dioxygenase subunit alpha: BXU06_16235; 3-phenylpropionate/trans-cinnamate dioxygenase subunit beta: BXU06_16230.
- cis-3-(Carboxy-ethyl)-3,5-cyclo-hexadiene-1,2-diol <=> 3-(2,3-Dihydroxyphenyl)propanoate. cis-3-(Carboxy-ethyl)-3,5-cyclo-hexadiene-1,2-diol + NAD+ <=> 3-(2,3-Dihydroxyphenyl)propanoate + NADH + H+ (R06784, EC 1.3.1.87). Catalysed by 2,3-dihydroxy-2,3-dihydrophenylpropionate dehydrogenase: BXU06_16220.
- 4-Chlorocatechol <=> 5-Chloro-2-hydroxymuconic semialdehyde. 4-Chlorocatechol + Oxygen <=> 5-Chloro-2-hydroxymuconic semialdehyde (R05406, EC 1.13.11.2). Catalysed by catechol 2,3-dioxygenase: BXU06_16855.
- cis-2-Chloro-4-carboxymethylenebut-2-en-1,4-olide <=> 2-Chloromaleylacetate. cis-2-Chloro-4-carboxymethylenebut-2-en-1,4-olide + H2O <=> 2-Chloromaleylacetate (R05511, EC 3.1.1.45). Catalysed by carboxymethylenebutenolidase: BXU06_04790.
- trans-4-Carboxymethylenebut-2-en-4-olide <=> 2-Maleylacetate. trans-4-Carboxymethylenebut-2-en-4-olide + H2O <=> 2-Maleylacetate (R06838, EC 3.1.1.45). Catalysed by carboxymethylenebutenolidase: BXU06_04790.
- Ferulate <=> Feruloyl-CoA. Ferulate + CoA + ATP <=> Feruloyl-CoA + Products of ATP breakdown (R05744, EC 6.2.1.34). Catalysed by trans-feruloyl-CoA synthase: BXU06_09970.
- 2,5-Dichloro-carboxymethylenebut-2-en-4-olide <=> 2,5-Dichloro-4-oxohex-2-enedioate. 2,5-Dichloro-carboxymethylenebut-2-en-4-olide + H2O <=> 2,5-Dichloro-4-oxohex-2-enedioate (R06835, EC 3.1.1.45). Catalysed by carboxymethylenebutenolidase: BXU06_04790.
- 1-Hydroxymethylnaphthalene <=> 1-Naphthaldehyde. 1-Hydroxymethylnaphthalene + NAD+ <=> 1-Naphthaldehyde + NADH + H+ (R06917, EC 1.1.1.1). Catalysed by S-(hydroxymethyl)glutathione dehydrogenase / alcohol dehydrogenase: BXU06_11450.
- (2-Naphthyl)methanol <=> 2-Naphthaldehyde. (2-Naphthyl)methanol + NAD+ <=> 2-Naphthaldehyde + NADH + H+ (R06927, EC 1.1.1.1). Catalysed by S-(hydroxymethyl)glutathione dehydrogenase / alcohol dehydrogenase: BXU06_11450.
- 2-Phenylacetamide <=> Phenylacetic acid. 2-Phenylacetamide + H2O <=> Phenylacetic acid + Ammonia (R02540, EC 3.5.1.4). Catalysed by amidase: BXU06_04675.
- Benzamide <=> Benzoate. Benzamide + H2O <=> Benzoate + Ammonia (R05590, EC 3.5.1.4). Catalysed by amidase: BXU06_04675.
- Trinitrotoluene <=> 4-Hydroxylamino-2,6-dinitrotoluene. Trinitrotoluene + 2 NADPH + 2 H+ <=> 4-Hydroxylamino-2,6-dinitrotoluene + 2 NADP+ + H2O (R08014, EC 1.-.-.-). Catalysed by nitroreductase / dihydropteridine reductase: BXU06_16275.
- 2,4-Diamino-6-nitrotoluene <=> 2,4-Diamino-6-hydroxylaminotoluene (R08034, EC 1.12.99.6). Catalysed by hydrogenase large subunit: BXU06_06015; hydrogenase small subunit: BXU06_06010; uptake hydrogenase small subunit: BXU06_04375; uptake hydrogenase large subunit: BXU06_04380.
- Trinitrotoluene <=> 4-Hydroxylamino-2,6-dinitrotoluene. Trinitrotoluene + 2 NADH + 2 H+ <=> 4-Hydroxylamino-2,6-dinitrotoluene + 2 NAD+ + H2O (R08017, EC 1.-.-.-). Catalysed by nitroreductase / dihydropteridine reductase: BXU06_16275.
- Trinitrotoluene <=> 2-Hydroxylamino-4,6-dinitrotoluene. Trinitrotoluene + 2 NADH + 2 H+ <=> 2-Hydroxylamino-4,6-dinitrotoluene + 2 NAD+ + H2O (R08042, EC 1.-.-.-). Catalysed by nitroreductase / dihydropteridine reductase: BXU06_16275.
- 5-Fluoromuconolactone <=> 2-Maleylacetate. 5-Fluoromuconolactone + H2O <=> 2-Maleylacetate + Hydrofluoric acid (R08120, EC 3.1.1.45). Catalysed by carboxymethylenebutenolidase: BXU06_04790.
- 4-Fluoromuconolactone <=> 2-Maleylacetate. 4-Fluoromuconolactone + H2O <=> 2-Maleylacetate + Hydrofluoric acid (R08121, EC 3.1.1.45). Catalysed by carboxymethylenebutenolidase: BXU06_04790.
- 2,3,5-Trichlorodienelactone <=> 2,3,5-Trichloromaleylacetate. 2,3,5-Trichlorodienelactone + H2O <=> 2,3,5-Trichloromaleylacetate (R09136, EC 3.1.1.45). Catalysed by carboxymethylenebutenolidase: BXU06_04790.
- 3-Chloro-2-methyldienelactone <=> 3-Chloro-2-methylmaleylacetate. 3-Chloro-2-methyldienelactone + H2O <=> 3-Chloro-2-methylmaleylacetate (R09220, EC 3.1.1.45). Catalysed by carboxymethylenebutenolidase: BXU06_04790.
- 2-Chloro-5-methyl-cis-dienelactone <=> 2-Chloro-5-methylmaleylacetate. 2-Chloro-5-methyl-cis-dienelactone + H2O <=> 2-Chloro-5-methylmaleylacetate (R09222, EC 3.1.1.45). Catalysed by carboxymethylenebutenolidase: BXU06_04790.
- Methanesulfonic acid <=> Sulfite. Methanesulfonic acid + Reduced FMN + Oxygen <=> FMN + Sulfite + H2O + Formaldehyde (R10206, EC 1.14.14.34, 1.14.14.5). Catalysed by FMN reductase: BXU06_16120; alkanesulfonate monooxygenase: BXU06_04120, BXU06_16110.
- 3,24-Dioxocholest-4-en-26-oyl-CoA <=> 3-Oxochol-4-en-24-oyl-CoA. 3,24-Dioxocholest-4-en-26-oyl-CoA + CoA <=> 3-Oxochol-4-en-24-oyl-CoA + Propanoyl-CoA (R13467, EC 2.3.1.16). Catalysed by acetyl-CoA acyltransferase: BXU06_07655.
- 3,22-Dioxochol-4-en-24-oyl-CoA <=> 3-Oxopregnene-20-carboxyl-CoA. 3,22-Dioxochol-4-en-24-oyl-CoA + CoA <=> 3-Oxopregnene-20-carboxyl-CoA + Acetyl-CoA (R13471, EC 2.3.1.16). Catalysed by acetyl-CoA acyltransferase: BXU06_07655.
- 3-[(3aS,4S,5R,7aS)-5-Hydroxy-7a-methyl-1-oxooctahydro-1H-inden-4-yl]-3-oxopropanoyl-CoA <=> (3aS,4S,5R,7aS)-5-Hydroxy-7a-methyl-1-oxooctahydro-1H-indene-4-carboxyl-CoA + Acetyl-CoA. 3-[(3aS,4S,5R,7aS)-5-Hydroxy-7a-methyl-1-oxooctahydro-1H-inden-4-yl]-3-oxopropanoyl-CoA + CoA <=> (3aS,4S,5R,7aS)-5-Hydroxy-7a-methyl-1-oxooctahydro-1H-indene-4-carboxyl-CoA + Acetyl-CoA (R13479, EC 2.3.1.16). Catalysed by acetyl-CoA acyltransferase: BXU06_07655.
- 9-Carboxy-6-methyl-3,7-dioxononanoyl-CoA <=> 7-Carboxy-4-methyl-5-oxoheptanoyl-CoA. 9-Carboxy-6-methyl-3,7-dioxononanoyl-CoA + CoA <=> 7-Carboxy-4-methyl-5-oxoheptanoyl-CoA + Acetyl-CoA (R13483, EC 2.3.1.16). Catalysed by acetyl-CoA acyltransferase: BXU06_07655.

## Other genes on the map
- BXU06_12085: carnitine dehydratase [K01796; EC 5.1.99.4]
- BXU06_09515: dimethyl sulfone monooxygenase SfnG [K17228; EC 1.14.14.35]

The pathway described above: Microbial metabolism in diverse environments - Aquaspirillum sp. LM1
KEGG pathway aql01120

## Modules complete in this genome
- Pentose phosphate pathway, non-oxidative phase, fructose-6P => ribose-5P (M00007)
- Homoprotocatechuate degradation, homoprotocatechuate => 2-oxohept-3-enedioate (M00533)
- Assimilatory nitrate reduction, nitrate => ammonia (M00531)
- Catechol meta-cleavage, catechol => acetyl-CoA / 4-methylcatechol => propanoyl-CoA (M00569)
- Phosphate acetyltransferase-acetate kinase pathway, acetyl-CoA => acetate (M00579)
- CAM (Crassulacean acid metabolism), dark (M00168)
- Nitrogen fixation, nitrogen => ammonia (M00175)
- Methylcitrate cycle (M00982)
